1261062.4 (emmamglass/bacterialvaginosis_interactions): Aminobenzoate degradation
Organism: Gardnerella pickettii JCP8017A
3 reactions and 3 genes.
The model file names no subsystems; reactions are grouped by the subsystem or pathway that their identifiers have in BiGG, VMH, KEGG or MetaCyc, so a group may be only a fragment of its pathway.
Gene identifiers with a prefix, such as lagg:B0E33_10030, appear to be sequence matches in KEGG and can belong to other species.

reaction | equation | compartment | EC | gene rule | PMID
rxn03869_c: Acylamide aminohydrolase | Benzamide + H2O => NH3 + Benzoate | cytosol | 3.5.1.4 | lagg:B0E33_10030 or vei:Veis_0353 | -
rxn31962_c: nitrosobenzene:NADP+ oxidoreductase | Nitrobenzol + NADPH + H+ <=> Nitrosobenzene + H2O + NADP | cytosol | 1.7.1.- | ag:AAK26512 | -
rxn32220_c: hydroxylaminobenzene:NADP+ oxidoreductase | NADPH + H+ + Nitrosobenzene <=> N-Hydroxyarylamine + NADP | cytosol | 1.7.1.- | ag:AAK26512 | -